Automatically generated model for Zebrafish-Skin-dko - Zebrafish-Skin-dko (SimonLammmm/ad-pd-retinoid): Aminosugar metabolism
Organism: an organism or community that the file does not name
4 reactions.
The model file names no subsystems; reactions are grouped by the subsystem or pathway that their identifiers have in BiGG, VMH, KEGG or MetaCyc, so a group may be only a fragment of its pathway.

1. [1,4-(N-Acetyl-beta-D-glucosaminyl)]n glycanohydrolase [extracellular] (CHTNASEe), EC 3.2.1.14
   2 H2O + Chtn c -> 3 N-Acetyl-D-glucosamine  (extracellular space)

2. N-acetyl-D-glucosamine 2-epimerase [cytosol] (ACGAM2E), EC 5.1.3.8
   N-Acetyl-D-glucosamine <-> N-Acetyl-D-mannosamine  (cytoplasm)

3. phosphoenolpyruvate:N-acetyl-D-mannosamine C-(1-carboxyvinyl)transferase (phosphate-hydrolysing, 2-carboxy-2-oxoethyl-forming) [cytosol] (ACNAMS), EC 2.5.1.56
   Phosphate + N-Acetylneuraminate <-> H2O + Phosphoenolpyruvate + N-Acetyl-D-mannosamine  (cytoplasm)

4. ATP:D-glucosamine 6-phosphotransferase [mitochondrial outer membrane] (HEX10), EC 2.7.1.1
   ATP + D-Glucosamine -> ADP + D-Glucosamine 6-phosphate  (cytoplasm)